One subsystem of Path2Models BMID000000142358, a genome-scale metabolic model of Desulfocapsa sulfexigens (strain DSM 10523 / SB164P1): 13 reactions and 13 genes.
The model assigns no subsystems; reactions are grouped by the KEGG pathway of their KEGG reaction, so a group may be only a fragment of its pathway. Arrows are two-way because the pipeline did not curate directions.

reaction | equation | compartment | EC | gene rule | PMID
ATP:L-aspartate 4-phosphotransferase | ATP + L-aspartate(1-) <-> 4-phosphonato-L-aspartic acid(2-) + ADP | intracellular | 2.7.2.4 | UWK_01024 or UWK_02886 | -
L-Aspartate-4-semialdehyde:NADP+ oxidoreductase (phosphorylating) | H(+) + 4-phosphonato-L-aspartic acid(2-) + NADPH <-> L-aspartate 4-semialdehyde + NADP(+) + phosphate | intracellular | 1.2.1.11 | UWK_02590 | -
L-Homoserine:NAD+ oxidoreductase | H(+) + NADH(2-) + L-aspartate 4-semialdehyde <-> L-homoserine zwitterion + NAD(+) | intracellular | 1.1.1.3 | UWK_00455 | -
L-homoserine:NADP+ oxidoreductase | H(+) + L-aspartate 4-semialdehyde + NADPH <-> L-homoserine zwitterion + NADP(+) | intracellular | 1.1.1.3 | UWK_00455 | -
2,3,4,5-Tetrahydrodipicolinate:NADP+ oxidoreductase | H(+) + NADPH + (S)-2,3-dihydrodipicolinate <-> (S)-2,3,4,5-tetrahydrodipicolinate(2-) + NADP(+) | intracellular | 1.3.1.26 | UWK_00676 | -
LL-2,6-diaminoheptanedioate:2-oxoglutarate aminotransferase | H(+) + H2O + (S)-2,3,4,5-tetrahydrodipicolinate(2-) + L-glutamate <-> 2-oxoglutarate + (2S,6S)-2,6-diaminopimelic acid dizwitterion | intracellular | 2.6.1.83 | UWK_03272 | -
LL-2,6-Diaminoheptanedioate 2-epimerase | (2S,6S)-2,6-diaminopimelic acid dizwitterion <-> meso-2,6-diaminopimelic acid dizwitterion | intracellular | 5.1.1.7 | UWK_00678 | -
meso-2,6-diaminoheptanedioate carboxy-lyase (L-lysine-forming) | H(+) + meso-2,6-diaminopimelic acid dizwitterion <-> CO(2) + L-lysinium(1+) | intracellular | 4.1.1.20 | UWK_00679 | -
acetyl-CoA:2-oxoglutarate C-acetyltransferase (thioester-hydrolysing, carboxymethyl forming) | H2O + 2-oxoglutarate + acetyl-CoA(4-) <-> H(+) + (2R)-homocitrate + CoA | intracellular | 2.3.3.14, 4.1.3.21 | UWK_00329 | -
2-Hydroxybutane-1,2,4-tricarboxylate hydro-lyase | H2O + but-1-ene-1,2,4-tricarboxylate <-> (2R)-homocitrate | intracellular | 4.2.1.114, 4.2.1.36, 4.2.1.79 | UWK_01506 or UWK_02745 | -
2,3,4,5-Tetrahydrodipicolinate:NAD+ oxidoreductase | H(+) + NADH(2-) + (S)-2,3-dihydrodipicolinate <-> (S)-2,3,4,5-tetrahydrodipicolinate(2-) + NAD(+) | intracellular | 1.3.1.26 | UWK_00676 | -
L-aspartate-4-semialdehyde hydro-lyase [adding pyruvate and cyclizing; (2S,4S)-4-hydroxy-2,3,4,5-tetrahydrodipicolinate-forming] | pyruvate + L-aspartate 4-semialdehyde <-> H(+) + H2O + (4S)-4-hydroxy-2,3,4,5-tetrahydro-(2S)-dipicolinate | intracellular | 4.3.3.-, 4.3.3.7 | UWK_00677 | -
UDP-N-acetylmuramoyl-L-alanyl-D-glutamyl-meso-2,6-diaminoheptanedioate:D-alanyl-D-alanine ligase(ADP-forming) | H(+) + UDP-N-acetylmuramoyl-L-alanyl-D-glutamyl-6-carboxy-L-lysyl-D-alanyl-D-alanine + ADP + phosphate <-> UDP-N-acetylmuramoyl-L-alanyl-D-gamma-glutamyl-meso-2,6-diaminoheptanedioate(4-) + ATP + D-alanyl-D-alanine | intracellular | 6.3.2.10, 6.3.2.15 | UWK_01734 | -

Subsystem: Lysine biosynthesis